SRR9205608.asm1 (Gibbons-Lab/2021_microbiome_course_data): Lipid Metabolism
Organism: an organism or community that the file does not name
11 reactions and 6 genes.
The model file names no subsystems; reactions are grouped by the subsystem or pathway that their identifiers have in BiGG, VMH, KEGG or MetaCyc, so a group may be only a fragment of its pathway.

1. 3-Methyl-2-oxopentanoate:lipoamide oxidoreductase(decarboxylating and acceptor-2-methylpropanoylating), EC 1.2.4.4
   (S)-3-Methyl-2-oxopentanoate + H+ + Lipoamide -> S-(2-Methylbutanoyl)-dihydrolipoamide + CO2  (cytosol)
   Genes: k141_92_137

2. S-2-methylbutanoyl-CoA enzyme N6-dihydrolipoyllysine
   S-(2-Methylbutanoyl)-dihydrolipoamide + Coenzyme A <-> 2-Methylbutanoyl-CoA + Dihydrolipoamide  (cytosol)
   Genes: k141_92_138

3. 2-methylpropanoyl-CoA enzyme N6-dihydrolipoyllysine
   Dihydrolipoamide + Isobutyryl-CoA <-> S-(2-Methylpropanoyl)-dihydrolipoamide + Coenzyme A + H+  (cytosol)
   Genes: k141_92_138

4. Alkaline phosphatase
   Dihydroxyacetone phosphate + H2O -> Dihydroxyacetone + Phosphate  (cytosol)
   Genes: k141_80_159

5. BKDA2
   3-Methyl-2-oxobutanoate + Lipoamide -> S-(2-Methylpropanoyl)-dihydrolipoamide + CO2  (cytosol)
   Genes: k141_92_137

6. Glycerate kinase
   ATP + (R)-Glycerate -> 3-Phospho-D-glycerate + ADP + H+  (cytosol)
   Genes: k141_9_12

7. Glycerophosphodiester phosphodiesterase (Glycerophosphocholine)
   Sn-Glycero-3-phosphocholine + H2O -> Choline + Glycerol 3-phosphate + H+  (extracellular space)
   Genes: k141_50_53

8. Glycerophosphodiester phosphodiesterase (Glycerophosphoethanolamine)
   Glycerophosphoglycerol + H2O -> Glycerol 3-phosphate + Glycerol + H+  (extracellular space)
   Genes: k141_50_53

9. Glycerophosphodiester phosphodiesterase (Glycerophosphoserine)
   Glycerophosphoserine + H2O -> Glycerol 3-phosphate + H+ + L-Serine  (extracellular space)
   Genes: k141_50_53

10. Glycerophosphodiester phosphodiesterase (Glycerophosphoglycerol)
   Glycerophosphoglycerol [extracellular space] + H2O [cytosol] -> Glycerol 3-phosphate [cytosol] + Glycerol [cytosol] + H+ [cytosol]
   Genes: k141_50_53

11. NAD diphosphatase, peroxisomal
   H2O + Nicotinamide adenine dinucleotide <-> AMP + NMN + 2 H+  (cytosol)
   Genes: k141_96_100

Genes: k141_92_137, k141_80_159, k141_92_138, k141_9_12, k141_50_53, k141_96_100